Shigella dysenteriae M131649 (ModelSEED/ProjectNotebooks): Exchange and demand reactions
Organism: Shigella dysenteriae M131649
153 reactions.

Boundary reactions, extracellular space, both ways: N-Acetyl-D-glucosamine; Ala-Gln; NH3; Carnitine; Amylotriose; 2-Oxoglutarate; Glycerol; Phenylpropanoate; Maltohexaose; L-methionine R-oxide; Sulfate; L-alanylglycine; CO2; Spermidine; butanesulfonate; Gly-Phe; L-Alanine; Maltose; Molybdate; Deoxyguanosine; Ala-Leu; Ferrichrome; BET; L-Arabinose; Nicotinamide ribonucleotide; Cadaverine; Thyminose; gly-asn-L; Sorbitol; H2S2O3; GLCN; gly-glu-L; Hg2+; Arsenite; L-Lactate; Guanosine; D-Glucarate; L-Lysine; Inosine; Uracil; L-Isoleucine; D-mannose-6-phosphate; Citrate; Deoxyuridine; K+; L-Arginine; L-Leucine; Deoxycytidine; Vitamin B12r; met-L-ala-L; Phosphate; L-Fucose 1-phosphate; Thymidine; Nitrite; Uridine; D-Ribose; O2; L-Methionine S-oxide; L-Methionine; Adenosine; Urea; L-Proline; Arsenate; D-Galacturonate; Putrescine; Nitrate; Glucuronate; Gly-Leu; ethanesulfonate; L-Phenylalanine; Deoxyadenosine; D-glucose-6-phosphate; Glycine; Thiamin; Cl-; L-Glutamine; Ornithine; L-Cysteate; fe3; Cys-Gly; Succinate; (CH3)3NO; MOPS; Formate; H2O; gly-pro-L; Taurine; Deoxyinosine; Gly-Tyr; Zn2+; D-Serine; ala-L-glu-L; Cu2+; L-Valine; L-Glutamate; L-Tyrosine; Mg; Co2+; Cytidine; D-Mannose; Cd2+; Ala-His; Fe(III)dicitrate; TRHL; Palmitate; Isethionate; (CH3)3N; D-Fructose; methanesulfonate; D-Mucic acid; Myristic acid; ala-L-Thr-L; ala-L-asp-L; D-Glucose; Pb; Glycerol-3-phosphate; GABA; L-Histidine; Gly-Gln; L-Threonine; ocdca; Na+; Choline; Galactose; Gly-Met; Ca2+; PAN; HYXN; D-Alanine; Sulfoacetate; Fumarate; Melibiose; Dulcose; Fe2+; Cbl; L-Malate; 2-keto-3-deoxygluconate; Gly-Cys; Xylose; gamma-butyrobetaine_C7H15NO2; H+; L-Rhamnose; gly-asp-L; Sucrose; Mn2+; D-Methionine; L-Aspartate; LACT; L-Serine; hexanesulfonate.
Boundary reactions, extracellular space, both ways: L-Tryptophan; Vitamin B12.
Boundary reactions, cytosol, both ways: Biomass.